Nitrogen metabolism in an organism or community that the file does not name
Subsystem of CL_bin_1_pep (JianfengLiu1/Biohydrogen_GEMs_iMeta), a genome-scale metabolic model of an organism or community that the file does not name. It holds 4 reactions and 4 genes.
The model file names no subsystems; reactions are grouped by the subsystem or pathway that their identifiers have in BiGG, VMH, KEGG or MetaCyc, so a group may be only a fragment of its pathway.

- Agmatine + H2O => N-Carbamoylputrescine + Ammonium in the cytosol. Agmatine deaminase (EC 3.5.3.12), encoded by CL_bin_1_GM000264.
- N-Carbamoylputrescine + 2 H2O + H+ => Bicarbonate + Ammonium + Putrescine in the cytosol. N-carbamoylputrescine amidohydrolase, encoded by CL_bin_1_GM000263.
- L-Glutamate + H2O + Nicotinamide adenine dinucleotide <=> 2-Oxoglutarate + 2 H+ + Nicotinamide adenine dinucleotide - reduced + Ammonia in the cytosol. Glutamate dehydrogenase (NAD) (EC 1.4.1.2, 1.4.1.3, 1.4.1.4), encoded by CL_bin_1_GM000033.
- CO2 + 5,10-Methylenetetrahydrofolate + Nicotinamide adenine dinucleotide - reduced + Ammonium => Glycine + Nicotinamide adenine dinucleotide + 5,6,7,8-Tetrahydrofolate in the cytosol. Glycine cleavage system, cytosol (EC 1.4.4.2, 1.8.1.4, 2.1.2.10), encoded by CL_bin_1_GM000652.